UDP-N-acetylmuramoyl-pentapeptide biosynthesis III (meso-diaminopimelate containing) in Streptococcus anginosus C238
Subsystem of Generated by homology with MetaCyc database (JunGeng/Microbiota-D3), a genome-scale metabolic model of Streptococcus anginosus C238. It holds 4 reactions and 5 genes.

reaction | equation | compartment | EC | gene rule | PMID
D-alanine-D-alanine ligase;D-alaninemdashD-alanine ligase;D-alanine--D-alanine ligase;D-alanine:D-alanine ligase | ATP + 2 D-alanine => ADP + D-alanyl-D-alanine + H+ + phosphate | system | 6.3.2.4 | WP_003035935.1 | -
UDP-N-acetylglucosamine 1-carboxyvinyltransferase;UDP-N-acetylglucosamine enolpyruvyl transferase | phosphoenolpyruvate + UDP-N-acetyl-alpha-D-glucosamine => phosphate + UDP-N-acetyl-alpha-D-glucosamine-enolpyruvate | system | 2.5.1.7 | WP_003034537.1 or WP_003037494.1 | -
UDP-N-acetylenolpyruvylglucosamine reductase;UDP-N-acetylenolpyruvoylglucosamine reductase | NADPH + H+ + UDP-N-acetyl-alpha-D-glucosamine-enolpyruvate => NADP+ + UDP-N-acetyl-alpha-D-muramate | system | 1.3.1.98 | WP_003035047.1 | -
UDP-N-acetylmuramatemdashL-alanine ligase;UDP-N-acetylmuramate--L-alanine ligase;UDP-N-acetylmuramoyl--L-alanine ligase | ATP + L-alanine + UDP-N-acetyl-alpha-D-muramate => ADP + UDP-N-acetyl-alpha-D-muramoyl-L-alanine + H+ + phosphate | system | 6.3.2.8 | WP_003038593.1 | -

Genes: WP_003035935.1, WP_003035047.1, WP_003034537.1, WP_003037494.1, WP_003038593.1